Methane metabolism in Streptococcus pyogenes SSI-1
Subsystem of 193567.3 (emmamglass/PATHGENN), a genome-scale metabolic model of Streptococcus pyogenes SSI-1. It holds 7 reactions and 6 genes.
The model file names no subsystems; reactions are grouped by the subsystem or pathway that their identifiers have in BiGG, VMH, KEGG or MetaCyc, so a group may be only a fragment of its pathway.
The model names genes by KEGG entries, such as pgi:PG_0425. These are probably homologs, not this organism's own genes.

1. S-FORMYLGLUTATHIONE-HYDROLASE-RXN (rxn38706_c), EC 3.1.2.12
   S-Formylglutathione + H2O ⇌ GSH + Formate + H+  (cytosol)
   Genes: pgi:PG_0425

2. Phosphofructokinase (rxn34257_c), EC 2.7.1.11
   D-fructose-6-phosphate + ATP ⇌ D-fructose-1,6-bisphosphate + ADP + H+  (cytosol)
   Genes: spg:SpyM3_0913

3. Fructose-Bisphosphate Aldolase, Putative (rxn31335_c), EC 4.1.2.13
   Glycerone-phosphate + Glyceraldehyde3-phosphate ⇌ D-fructose-1,6-bisphosphate  (cytosol)
   Genes: spg:SpyM3_1630

4. 5,10-methylenetetrahydromethanopterin:glycine hydroxymethyltransferase (rxn15964_c), EC 2.1.2.-, 2.1.2.1
   H4MPT + L-Serine ⇌ 5,10-Methylenetetrahydromethanopterin + H2O + Glycine  (cytosol)
   Genes: spg:SpyM3_0803

5. (2S)-Lactyl-2-Diphospho-5'-Guanosine:7,8-Didemethyl-8-Hydroxy-5-Deazariboflavin Lactylphosphotransferase (rxn16235_c), EC 2.7.8.28
   7,8-didemethyl-8-hydroxy-5-deazariboflavin + lactyl-(2)-diphospho-(5')-guanosine → 10-[(2S,3S,4R)-5-{[(1S)-1-carboxylatoethyl phosphonato]oxy}-2,3,4-trihydroxypentyl]-8-hydroxy- 2,4-dioxo-2H,3H,4H,10H-pyrimido[4,5-b]quinolin-3-ide + H+ + GMP  (cytosol)
   Genes: msj:MSSAC_0660

6. L-glutamate:coenzyme F420-0 ligase (GDP-forming) (rxn16236_c), EC 6.3.2.31
   10-[(2S,3S,4R)-5-{[(1S)-1-carboxylatoethyl phosphonato]oxy}-2,3,4-trihydroxypentyl]-8-hydroxy- 2,4-dioxo-2H,3H,4H,10H-pyrimido[4,5-b]quinolin-3-ide + L-Glutamate + GTP → Coenzyme F420-1 + Phosphate + GDP + H+  (cytosol)
   Genes: spg:SpyM3_0380

7. L-glutamate:coenzyme F420-1 ligase (GDP-forming) (rxn16237_c), EC 6.3.2.34
   Coenzyme F420-1 + L-Glutamate + GTP → Coenzyme F420 + Phosphate + GDP + H+  (cytosol)
   Genes: spg:SpyM3_0380

Genes: pgi:PG_0425, spg:SpyM3_0913, spg:SpyM3_0380, spg:SpyM3_1630, spg:SpyM3_0803, msj:MSSAC_0660